SRR9275430.asm1 (Gibbons-Lab/2021_microbiome_course_data): Galactose metabolism
Organism: an organism or community that the file does not name
3 reactions and 2 genes.
The model file names no subsystems; reactions are grouped by the subsystem or pathway that their identifiers have in BiGG, VMH, KEGG or MetaCyc, so a group may be only a fragment of its pathway.

1. Galactose-6-phosphate isomerase (GAL6PI)
   D-Galactose 6-phosphate <=> D-Tagatose 6-phosphate  (cytosol)
   MetaNetX MNXR99928

2. Galactose 1 phosphate uridylyltransferase (GALT), EC 2.7.7.10, 2.7.7.64
   Alpha-D-Galactose 1-phosphate + H+ + UTP <=> Diphosphate + UDPgalactose  (cytosol)
   Genes: k141_23_41
   Rhea 14209, 14210; KEGG R00502; MetaNetX MNXR100014

3. Raffinose galactohydrolase (RAFGH), EC 3.2.1.22
   H2O + Raffinose => D-Galactose + Sucrose  (cytosol)
   Genes: k141_73_7
   KEGG R01103, R06070; MetaNetX MNXR103419

Genes: k141_23_41, k141_73_7